Cardiolipin Biosynthesis CL(i-14:0/i-15:0/a-25:0/i-12:0) (SMP0062715, PW063670)

Organism: Homo sapiens
Category: Disease

Reactions and transport
1. NADH + Dihydroxyacetone phosphate + Hydrogen Ion => NAD + Glycerol 3-phosphate; enzyme: Glycerol-3-phosphate dehydrogenase [NAD(+)], cytoplasmic (GPD1)
2. Isotetradecanoyl-CoA + Glycerol 3-phosphate => Coenzyme A + LPA(i-14:0/0:0); enzyme: Glycerol-3-phosphate acyltransferase 1, mitochondrial (GPAM)
3. LPA(i-14:0/0:0) + Isopentadecanoyl-CoA => Coenzyme A + PA(i-14:0/i-15:0); enzyme: 1-acyl-sn-glycerol-3-phosphate acyltransferase epsilon (AGPAT5)
4. Cytidine triphosphate + PA(i-14:0/i-15:0) => CDP-DG(i-14:0/i-15:0) + Pyrophosphate; enzyme: Phosphatidate cytidylyltransferase 2 (CDS2); EC 2.7.7.41
5. CDP-DG(i-14:0/i-15:0) + Glycerol 3-phosphate => PGP(i-14:0/i-15:0) + Cytidine monophosphate; enzyme: CDP-diacylglycerol--glycerol-3-phosphate 3-phosphatidyltransferase, mitochondrial (PGS1); EC 2.7.8.5
6. PGP(i-14:0/i-15:0) + Water => PG(i-14:0/i-15:0) + Phosphate; enzyme: Phosphatidylglycerophosphatase and protein-tyrosine phosphatase 1 (PTPMT1)
7. CDP-DG(a-25:0/i-12:0) + PG(i-14:0/i-15:0) => Cytidine monophosphate + CL(i-14:0/i-15:0/a-25:0/i-12:0); enzyme: Cardiolipin synthase (CRLS1)

Linked pathways
Glycolysis via Dihydroxyacetone phosphate

Proteins
Phosphatidate cytidylyltransferase 2 (CDS2, O95674); Cardiolipin synthase (CRLS1, Q9UJA2); CDP-diacylglycerol--glycerol-3-phosphate 3-phosphatidyltransferase, mitochondrial (PGS1, Q32NB8); Glycerol-3-phosphate acyltransferase 1, mitochondrial (GPAM, Q9HCL2); Glycerol-3-phosphate dehydrogenase [NAD(+)], cytoplasmic (GPD1, P21695); Phosphatidylglycerophosphatase and protein-tyrosine phosphatase 1 (PTPMT1, Q8WUK0); 1-acyl-sn-glycerol-3-phosphate acyltransferase epsilon (AGPAT5, Q9NUQ2)

Metabolites
CDP-DG(a-25:0/i-12:0); CDP-DG(i-14:0/i-15:0); CL(i-14:0/i-15:0/a-25:0/i-12:0); Coenzyme A; Cytidine monophosphate; Cytidine triphosphate; Dihydroxyacetone phosphate; Glycerol 3-phosphate; Hydrogen Ion; Isopentadecanoyl-CoA; Isotetradecanoyl-CoA; LPA(i-14:0/0:0); NAD; NADH; PA(i-14:0/i-15:0); PG(i-14:0/i-15:0); PGP(i-14:0/i-15:0); Phosphate; Pyrophosphate; Water

Description
Cardiolipin (CL) is an important component of the inner mitochondrial membrane where it constitutes about 20% of the total lipid composition. It is essential for the optimal function of numerous enzymes that are involved in mitochondrial energy metabolism. (Wikipedia) Cardiolipin biosynthesis occurs mainly in the mitochondria, but there also exists an alternative synthesis route for CDP-diacylglycerol that takes place in the endoplasmic reticulum. This second route may supplement this pathway. All membrane-localized enzymes are coloured dark green in the image. First, dihydroxyacetone phosphate (or glycerone phosphate) from glycolysis is used by the cytosolic enzyme glycerol-3-phosphate dehydrogenase [NAD(+)] to synthesize sn-glycerol 3-phosphate. Second, the mitochondrial outer membrane enzyme glycerol-3-phosphate acyltransferase esterifies an acyl-group to the sn-1 position of sn-glycerol 3-phosphate to form 1-acyl-sn-glycerol 3-phosphate (lysophosphatidic acid or LPA). Third, the enzyme 1-acyl-sn-glycerol-3-phosphate acyltransferase converts LPA into phosphatidic acid (PA or 1,2-diacyl-sn-glycerol 3-phosphate) by esterifying an acyl-group to the sn-2 position of the glycerol backbone. PA is then transferred to the inner mitochondrial membrane to continue cardiolipin synthesis. Fourth, magnesium-dependent phosphatidate cytidylyltransferase catalyzes the conversion of PA into CDP-diacylglycerol. Fifth, CDP-diacylglycerol--glycerol-3-phosphate 3-phosphatidyltransferase synthesizes phosphatidylglycerophosphate (PGP). Sixth, phosphatidylglycerophosphatase and protein-tyrosine phosphatase dephosphorylates PGP to form phosphatidylglycerol (PG). Last, cardiolipin synthase catalyzes the synthesis of cardiolipin by transferring a phosphatidyl group from a second CDP-diacylglycerol to PG. It requires a divalent metal cation cofactor. Newly synthesized cardiolipins undergo remodeling, a process carried out by the enzyme tafazzin. A mutated tafazzin gene disrupts this post-synthetic remodeling and causes Barth syndrome (BTHS), an X-linked human disease (PMID: 16973164). BTHS patients seem to lack acyl specificity and consequently, many potential cardiolipin species can exist (PMID: 16226238).

References
PMID 16678169, PMID 21173190, PMID 22409430, PMID 18238778, PMID 16460752, PMID 24549054, PMID 7772607, PMID 14702039, PMID 17974005